One subsystem of blankName (kaist-sbml/BtaSBML2964), a genome-scale metabolic model of Homo sapiens: 85 reactions and 94 genes.

reaction | equation | compartment | EC | gene rule | PMID
carbonate hydro-lyase (carbon-dioxide-forming) | CO2 + H2O ⇌ carbonate | extracellular | 4.2.1.1 | CA12 or CA2 or CA9 or CA14 or CA6 or CA1 or NAE1 or CA3 or CA4 or CA7 or CA5B or CA5A or CA8 or CA13 | 10938543, 11493685, 12713833, 12747791, 14640555, 17259996, 17504134, 17826101, 7011879, 7672338
MAR05409 | carbonate → H+ + HCO3- | extracellular | - | - | -
carbonate hydro-lyase (carbon-dioxide-forming) | CO2 + H2O → H+ + HCO3- | cytosol | 4.2.1.1 | CA12 or CA2 or CA9 or CA14 or CA6 or CA1 or NAE1 or CA3 or CA4 or CA7 or CA5B or CA5A or CA8 or CA13 | -
MAR08749 | H+ + HCO3- ⇌ carbonate | cytosol | - | - | -
carbonate hydro-lyase (carbon-dioxide-forming) | CO2 + H2O ⇌ carbonate | cytosol | 4.2.1.1 | CA12 or CA2 or CA9 or CA14 or CA6 or CA1 or NAE1 or CA3 or CA4 or CA7 or CA5B or CA5A or CA8 or CA13 | 10938543, 11493685, 12713833, 12747791, 14640555, 17259996, 17504134, 17826101, 7011879, 7672338
hydrogen-peroxide:hydrogen-peroxide oxidoreductase | 2 H2O2 → 2 H2O + O2 | peroxisome | 1.11.1.6 | CAT or ABTB2 | 12054464, 1657986
methanol:hydrogen-peroxide oxidoreductase | H2O2 + methanol → formaldehyde + 2 H2O | cytosol | 1.11.1.6, 1.11.1.7 | PRDX6 or EPX or CAT or PXDN or PXDNL or LPO | 12054464
methanol:NAD+ oxidoreductase | methanol + NAD+ → formaldehyde + H+ + NADH | cytosol | 1.1.1.244 | ADHFE1 or ADH6 or PTGR3 or ADH1A or ADH7 or ADH1B or ADH5 or ADH4 or ADH1C | -
MAR05127 | NH4+ ⇌ H+ + NH3 | cytosol | - | - | -
MAR05128 | NH4+ ⇌ H+ + NH3 | extracellular | - | - | -
Triphosphate phosphohydrolase | H2O + triphosphate → H+ + Pi + PPi | cytosol | 3.6.1.25 | - | 11278456
diphosphate phosphohydrolase | H2O + PPi → H+ + 2 Pi | nucleus | - | LHPP or PPA2 or PRUNE1 or PPA1 | -
Triphosphate phosphohydrolase | H2O + triphosphate → H+ + Pi + PPi | mitochondria | - | - | -
MAR08750 | H+ + HCO3- ⇌ carbonate | mitochondria | - | - | -
carbonate hydro-lyase (carbon-dioxide-forming) | CO2 + H2O ⇌ carbonate | mitochondria | 4.2.1.1 | CA5B or CA5A | -
MAR08752 | H2O2 + methanol → formaldehyde + 2 H2O | lysosome | 1.11.1.7, 1.11.1.8, 1.11.2.2 | MPO or TPO or PRDX6 or EPX or LPO | -
Ferredoxin:NADP+ oxidoreductase | H+ + NADP+ + 2 reduced ferredoxin ⇌ NADPH + 2 oxidized ferredoxin | mitochondria | 1.18.1.2 | FDXR | -
Thioredoxin (Ubiquinone 10) Reductase (NADPH) | H+ + NADPH + ubiquinone → NADP+ + ubiquinol | cytosol | 1.8.1.9 | TXNRD1 | 12435734, 8577704, 8999974
Thioredoxin (Ubiquinone 10) Reductase (NADH) | H+ + NADH + ubiquinone → NAD+ + ubiquinol | cytosol | 1.8.1.9 | TXNRD1 | 12435734, 8577704, 8999974
Steroyl Coenzyme A, Hydrogen-Donor:Oxygen Oxidoreductase Polyunsaturated Fatty Acid Biosynthesis | 2 ferrocytochrome B5 + 2 H+ + O2 + palmitoyl-CoA → 2 ferricytochrome B5 + 2 H2O + palmitoleoyl-CoA | cytosol | 1.14.19.1 | SCD or SCD5 | 15907797, 17530838, 18286258
Steroyl Coenzyme A, Hydrogen-Donor:Oxygen Oxidoreductase Polyunsaturated Fatty Acid Biosynthesis | 2 ferrocytochrome B5 + 2 H+ + O2 + stearoyl-CoA → 2 ferricytochrome B5 + 2 H2O + oleoyl-CoA | cytosol | 1.14.19.1 | SCD or SCD5 | 15907797, 17530838, 18286258
2-Amino-4-Hydroxy-6- (Erythro-1, 2, 3-Trihydroxypropyl) Dihydropteridine Triphosphate Phosphohydrolase (Alkaline Optimum) | 3 H2O + 6-[(1S,2R)-1,2-dihydroxy-3-triphosphooxypropyl]-7,8-dihydropterin ⇌ dihydroneopterin + 2 H+ + 3 Pi | extracellular | 3.1.3.1 | ALPL | 1730777
3, 4-Dihydroxymandelaldehyde:NAD+ Oxidoreductase Tyrosine Metabolism | H2O + NAD+ + 3,4-dihydroxymandelaldehyde ⇌ 2 H+ + NADH + 3,4-dihydroxymandelate | mitochondria | 1.2.1.5 | ALDH3B1 or ALDH3A1 or ALDH3B2 or ALDH1A3 | 10424772, 11958479, 3466164
3, 4-Dihydroxymandelaldehyde:NADP+ Oxidoreductase Tyrosine Metabolism | H2O + NADP+ + 3,4-dihydroxymandelaldehyde → 2 H+ + NADPH + 3,4-dihydroxymandelate | mitochondria | 1.2.1.5 | ALDH3B1 or ALDH3A1 or ALDH3B2 or ALDH1A3 | 11790142, 12604221
3-Methoxy-4-Hydroxyphenylacetaldehyde:NAD+ Oxidoreductase Tyrosine Metabolism | H2O + NAD+ + 3-methoxy-4-hydroxyphenylacetaldehyde ⇌ 2 H+ + NADH + homovanillate | mitochondria | 1.2.1.5 | ALDH3B1 or ALDH3A1 or ALDH3B2 or ALDH1A3 | 17379813, 18621017
3-Methoxy-4-Hydroxyphenylacetaldehyde:NADP+ Oxidoreductase Tyrosine Metabolism | H2O + NADP+ + 3-methoxy-4-hydroxyphenylacetaldehyde → 2 H+ + NADPH + homovanillate | mitochondria | 1.2.1.5 | ALDH3B1 or ALDH3A1 or ALDH3B2 or ALDH1A3 | 1898068
3-Methoxy-4-Hydroxyphenylglycolaldehyde:NAD+ Oxidoreductase Tyrosine Metabolism | H2O + NAD+ + 3-methoxy-4-hydroxyphenylglycolaldehyde ⇌ 2 H+ + NADH + vanillylmandelate | mitochondria | 1.2.1.5 | ALDH3B1 or ALDH3A1 or ALDH3B2 or ALDH1A3 | 17379813, 18621017
3-Methoxy-4-Hydroxyphenylglycolaldehyde:NADP+ Oxidoreductase Tyrosine Metabolism | H2O + NADP+ + 3-methoxy-4-hydroxyphenylglycolaldehyde → 2 H+ + NADPH + vanillylmandelate | mitochondria | 1.2.1.5 | ALDH3B1 or ALDH3A1 or ALDH3B2 or ALDH1A3 | 17379813, 18621017
Uroporphyrinogen I Carboxy-Lyase | 4 H+ + uroporphyrinogen I ⇌ 4 CO2 + coproporphyrinogen I | extracellular | 4.1.1.37 | UROD | 17360334
Sterol O-Acyltransferase | cholesterol + (2E)-hexadecenoyl-CoA → cholesterol-ester-palmn + CoA | endoplasmic reticulum | 2.3.1.26 | SOAT1 or SOAT2 | 2760547, 7822296, 9242919
Glycerol-3-Phosphate 1-O-Acyltransferase | sn-glycerol-3-phosphate + (2E)-hexadecenoyl-CoA → 1-acylglycerol-3P-palmn + CoA | cytosol | 2.3.1.15 | GPAT3 or GPAT4 | 12573444, 17170135, 17389595
D-Galactosyl-N-Acetyl-D-Galactosaminyl- (N-Acetylneuraminyl)-D- Galactosyl-D-Glucosylceramide Galactohydrolase | H2O + GM1 → galactose + GM2 | extracellular | 3.2.1.23 | GLB1 | 12133002, 4475632, 5810070
Acyl-CoA Oxidase | butyryl-CoA + ubiquinone → crotonyl-CoA + ubiquinol | mitochondria | 1.3.3.6 | ACOX3 or ACOX1 | 17603022, 1774065, 3597357, 6240978, 7876265
Long-Chain-Acyl Coenzyme A Dehydrogenase | gamma-linolenoyl-CoA + 4 H+ + 2 malonyl-CoA + 2 NADPH + 2 O2 → 4 CO2 + 2 CoA + dihomo-gamma-linolenoyl-CoA + 2 H2O + 2 NADP+ | endoplasmic reticulum | 2.3.1.86 | - | -
Dihydrolipoyl Dehydrogenase | H+ + H2O2 + thiocyanate ⇌ H2O + hypothiocyanite | extracellular | 1.8.1.4 | LPO | 11013238, 9665099
Dihydrolipoyl Dehydrogenase | H+ + H2O2 + thiocyanate ⇌ H2O + hypothiocyanite | lysosome | 1.8.1.4 | MPO or PRDX6 | 11013238, 9665099
Dihydrolipoyl Dehydrogenase | H+ + H2O2 + thiocyanate ⇌ H2O + hypothiocyanite | mitochondria | 1.8.1.4 | BCKDHB or DLD or BCKDHA | 11013238, 9665099
Dihydrolipoyl Dehydrogenase | H+ + H2O2 + thiocyanate ⇌ H2O + hypothiocyanite | nucleus | 1.8.1.4 | MPO | 11013238, 9665099
MAR02639 | H2O + beta-casomorphin ⇌ isoleucine + beta-casomorphin (1-6) | extracellular | - | ACE2 | 10969042, 11815627
MAR02641 | H2O + neocasomorphin ⇌ isoleucine + neocasomorphin (1-5) | extracellular | 3.1.6.2 | ACE2 | 10969042, 11815627
MAR02643 | H2O + apelin-13 ⇌ phenylalanine + apelin-(1-12) | extracellular | - | ACE2 | 10969042, 11384769, 11815627
Chymase | 2 H2O + kinetensin ⇌ leucine + phenylalanine + kinetensin 1-7 | extracellular | 3.4.21.39 | CMA1 | 1800960
Carboxypeptidase A | H2O + kinetensin ⇌ leucine + kinetensin 1-8 | extracellular | 3.4.17.1 | CPA1 or CPA2 or CPA5 or CPA6 | 1800960
Carboxypeptidase A | H2O + neuromedin N ⇌ leucine + neuromedin N(1-4) | extracellular | 3.4.17.1 | CPA1 or CPA2 or CPA5 or CPA6 | 1309362
Peroxidase | 3 H2O2 + 2 Cyanosulfurous Acid Anion → 6 H+ + 2 H2O + 2 sulfite + 2 Cyanate | cytosol | 1.11.1.7 | TPO or PRDX6 | 11013238
Peroxidase | 3 H2O2 + 2 Cyanosulfurous Acid Anion → 6 H+ + 2 H2O + 2 sulfite + 2 Cyanate | extracellular | 1.11.1.7 | LPO | 11013238
Peroxidase | 3 H2O2 + 2 Cyanosulfurous Acid Anion → 6 H+ + 2 H2O + 2 sulfite + 2 Cyanate | lysosome | 1.11.1.7 | MPO or PRDX6 | 11013238
Peroxidase | 3 H2O2 + 2 Cyanosulfurous Acid Anion → 6 H+ + 2 H2O + 2 sulfite + 2 Cyanate | nucleus | 1.11.1.7 | MPO | 11013238
Neurolysin | H2O + neurotensin ⇌ neurotensin 1-10 + neurotensin 11-13 | mitochondria | 3.4.24.16 | NLN | 11284698, 8869556, 9257187
Thimet Oligopeptidase | 2 H2O + Dynorphin B ⇌ dynorphin A-(1-5) + Dynorphin B (10-13) + Dynorphin B (6-9) | cytosol | 3.4.24.15 | - | 11284698, 8373360
2',3'-Cyclic-Nucleotide 3'-Phosphodiesterase | H2O + 2,3-cyclic-UMP ⇌ H+ + 3-UMP | extracellular | 3.1.4.37 | CNP | 12225906
Steroid 21-Monooxygenase | H+ + NADH + O2 + allopregnanolone → H2O + NAD+ + 21-hydroxyallopregnanolone | endoplasmic reticulum | 1.14.99.10 | CYP21A2 | 12376740
MAR03039 | H+ + NADH + O2 + 8-Dehydrocholesterol → H2O + NAD+ + 27Alpha-Hydroxy-8-Dehydrocholesterol | cytosol | - | - | 11254748, 12581873
MAR03040 | H+ + NADH + O2 + 8-Dehydrocholesterol → H2O + NAD+ + 27Alpha-Hydroxy-8-Dehydrocholesterol | mitochondria | - | CYP27A1 | 11254748, 12581873
Tripeptidyl-Peptidase I | H2O + neuromedin B ⇌ neuromedin B(1-3) + neuromedin B(4-10) | lysosome | 3.4.14.9 | TPP1 | 12038963
Glucuronosyltransferase | UDP-glucuronate + 3-carboxy-alpha-chromanol → UDP + alpha-CEHC-glucuronide | endoplasmic reticulum | 2.4.1.17 | UGT2B10 or UGT2B28 or UGT2B4 or UGT1A6 or UGT2B7 or UGT2B15 or UGT2B17 or UGT2B11 or UGT1A5 or UGT1A9 or UGT1A1 or UGT1A10 or UGT1A3 or UGT1A7 or UGT1A4 | 10191290
Glucuronosyltransferase | UDP-glucuronate + gamma-carboxyethyl-hydroxychroman → UDP + gamma-CEHC-glucuronide | endoplasmic reticulum | 2.4.1.17 | UGT2B10 or UGT2B28 or UGT2B4 or UGT1A6 or UGT2B7 or UGT2B15 or UGT2B17 or UGT2B11 or UGT1A5 or UGT1A9 or UGT1A1 or UGT1A10 or UGT1A3 or UGT1A7 or UGT1A4 | 10191290
MAR03126 | H2O + 5-Ht-Moduline ⇌ L-Leucyl-L-Serine + L-Alanyl-L-Leucine | cytosol | 2.5.1.18 | - | 10440096
Peptidyl-Dipeptidase A | H2O + N-acetyl-seryl-aspartyl-lysyl-proline ⇌ N-acetyl-seryl-aspartate + lysyl-proline | extracellular | 3.4.15.1 | ACE2 or ACE | 11244003
Quinine 3-Monooxygenase | H+ + NADPH + O2 + Diazepam → formaldehyde + H2O + NADP+ + Nordazepam | cytosol | 1.14.13.67 | - | 9586962
Quinine 3-Monooxygenase | H+ + NADPH + O2 + Diazepam → H2O + NADP+ + formaldehyde + Nordazepam | endoplasmic reticulum | 1.14.13.67 | CYP3A4 | 9586962
Peroxidase | chloride + H+ + H2O2 ⇌ H2O + hypochlorite | extracellular | 1.11.1.7 | LPO | 10753880
Peroxidase | H+ + nitrite + hypochlorite ⇌ H2O + nitryl-chloride | extracellular | 1.11.1.7 | LPO | 9450756
Peroxidase | H+ + H2O2 + chloride ⇌ H2O + hypochlorite | lysosome | 1.11.1.7 | MPO or PRDX6 | 10753880
Peroxidase | H+ + hypochlorite + nitrite ⇌ H2O + nitryl-chloride | lysosome | 1.11.1.7 | MPO or PRDX6 | 9450756
Peroxidase | H+ + H2O2 + chloride ⇌ H2O + hypochlorite | nucleus | 1.11.1.7 | MPO | 10753880
Peroxidase | H+ + hypochlorite + nitrite ⇌ H2O + nitryl-chloride | nucleus | 1.11.1.7 | MPO | 9450756
Beta-Glucuronidase | H2O + gamma-CEHC-glucuronide ⇌ H+ + glucuronate + gamma-carboxyethyl-hydroxychroman | extracellular | 3.2.1.31 | KL | 10191290
Beta-Glucuronidase | H2O + alpha-CEHC-glucuronide ⇌ H+ + glucuronate + 3-carboxy-alpha-chromanol | extracellular | 3.2.1.31 | KL | 10191290, 10690708, 11087858, 11818531
Beta-Glucuronidase | H2O + gamma-CEHC-glucuronide ⇌ glucuronate + H+ + gamma-carboxyethyl-hydroxychroman | lysosome | 3.2.1.31 | GUSB | 10191290
Beta-Glucuronidase | H2O + alpha-CEHC-glucuronide ⇌ glucuronate + H+ + 3-carboxy-alpha-chromanol | lysosome | 3.2.1.31 | GUSB | 10191290, 10690708, 11087858, 11818531
Glucuronosyltransferase | UDP-glucuronate + 2-Hydroxyamino-3,8-Dimethylimidazo[4,5-F]Quinoxaline → H+ + UDP + 2-Hydroxyamino-Meiqx-N2-(Beta-1-Glucosiduronyl)-2-Hydroxyamino-3,8-Dimethylimidazo[4,5-F]Quinoxaline | cytosol | 2.4.1.17 | UGT1A1 | 10537291
Glucuronosyltransferase | UDP-glucuronate + 2-Hydroxyamino-3,8-Dimethylimidazo[4,5-F]Quinoxaline → H+ + UDP + 2-Hydroxyamino-Meiqx-N2-(Beta-1-Glucosiduronyl)-2-Hydroxyamino-3,8-Dimethylimidazo[4,5-F]Quinoxaline | endoplasmic reticulum | 2.4.1.17 | UGT2B10 or UGT2B28 or UGT2B4 or UGT1A6 or UGT2B7 or UGT2B15 or UGT2B17 or UGT2B11 or UGT1A5 or UGT1A9 or UGT1A1 or UGT1A10 or UGT1A3 or UGT1A7 or UGT1A4 | 10537291
MAR03261 | 3 DHA + 5 H+ + 5 O2- → 3 10-peroxy-docosahexaenoate + 4 H2O | cytosol | - | - | 10694406
MAR03914 | 3-(Methylthio)Propionate ⇌ Methanethiol + Acrylate | cytosol | 1.14.13.30 | - | 479166
P-Cresol Sulfate Formation from P-Cresol | PAPS + P-Cresol → PAP + P-Cresol Sulfate | cytosol | - | SULT1A1 | 19667173, 22306194
Indoxyl Formation from Indole | H2O + NADP+ + Indole → 2 H+ + NADPH + Indoxyl | cytosol | - | CYP2E1 | 11808865, 12064372, 21343587
Indoxyl Sulfate Formation from Indoxyl | PAPS + Indoxyl → PAP + Indoxyl Sulfate | cytosol | - | SULT1A1 | 11808865, 12064372, 21343587
Band Membrane Protein-Methyltransferase | SAM + Band Membrane Protein (Universal, Erythrocyte --> 2.1,3,4.1) ⇌ H+ + SAH + Band Membrane Protein (Methylated, Universal, Erythrocyte -> 2.1,3,4.1) | cytosol | - | - | 21749716
Oxaloacetate Decarboxylase | H+ + OAA → CO2 + pyruvate | cytosol | - | - | -
Transport of De-Fuc Form of Pa6, Lysosomal | de-Fuc form of PA6 (wo peptide linkage) [cytosol] ⇌ de-Fuc form of PA6 (wo peptide linkage) [lysosome] | several | - | - | -
MAR10070 | oxidized dithiothreitol + 3-hydroxy-2-methyl-3-phytyl-2,3-dihydronaphthoquinone → dithiothreitol + 2,3-epoxy-2,3-dihydro-2-methyl-3-phytyl-1,4-naphthoquinone | cytosol | - | - | -
2-Deoxyuridine 5-Diphosphate:Oxidized-Thioredoxin 2-Oxidoreductase | dADP + H2O + oxidized thioredoxin → ADP + thioredoxin | mitochondria | 1.17.4.1 | (RRM2B and TXN2 and RRM1 and RRM2) or (RRM2B and TXN and RRM1 and RRM2) | 5553404, 5671058
NADPH:Oxidized-Thioredoxin Oxidoreductase | NADP+ + thioredoxin → H+ + NADPH + oxidized thioredoxin | mitochondria | 1.8.1.9 | TXNRD2 or TXNRD1 | 5553404, 5671058
2-Deoxyuridine 5-Diphosphate:Oxidized-Thioredoxin 2-Oxidoreductase | dGDP + H2O + oxidized thioredoxin → GDP + thioredoxin | mitochondria | 1.17.4.1 | (RRM2B and TXN2 and RRM1 and RRM2) or (RRM2B and TXN and RRM1 and RRM2) | 5553404, 5671058

Genes: CA12, CA2, CA9, CA14, CA6, CA1, NAE1, CA3, CA4, CA7, CA5B, CA5A, CA8, CA13, CAT, ABTB2, PRDX6, EPX, PXDN, PXDNL, LPO, ADHFE1, ADH6, PTGR3, ADH1A, ADH7, ADH1B, ADH5, ADH4, ADH1C, LHPP, PPA2, PRUNE1, PPA1, MPO, TPO, FDXR, TXNRD1, SCD, SCD5, ALPL, ALDH3B1, ALDH3A1, ALDH3B2, ALDH1A3, UROD, SOAT1, SOAT2, GPAT3, GPAT4, GLB1, RRM2B, TXN2, RRM1, RRM2, TXN, TXNRD2, ACOX3, ACOX1, BCKDHB, DLD, BCKDHA, ACE2, NLN, CNP, CYP21A2, CYP27A1, CMA1, CPA1, CPA2, CPA5, CPA6, TPP1, UGT2B10, UGT2B28, UGT2B4, UGT1A6, UGT2B7, UGT2B15, UGT2B17, UGT2B11, UGT1A5, UGT1A9, UGT1A1, UGT1A10, UGT1A3, UGT1A7, UGT1A4, ACE, CYP3A4, KL, GUSB, SULT1A1, CYP2E1

Subsystem: Miscellaneous